Phosphatidylethanolamine Biosynthesis PE(15:0/14:1(9Z)) (SMP0131366, PW133034)

Organism: Mus musculus
Category: Metabolite Pathway / Metabolic
Propagated by homology from PW015987

Summary
Phosphatidylethanolamines (PE) are a class of phospholipids that incorporate a phosphoric acid headgroup into a diacylglycerol backbone. They are the second most abundant phospholipid in eukaryotic cell membranes, and contrary to phosphatidylcholine, it is concentrated with phosphatidylserine in the cell membrane's inner leaflet. In Homo sapiens, there exist two phosphatidylethanolamine biosynthesis pathways. In the visualization, all enzymes that are dark green in colour are membrane-localized. The first pathway synthesizes phosphatidylethanolamine from ethanolamine via the Kennedy pathway. First, the cytosol-localized enzyme choline/ethanolamine kinase catalyzes the conversion of choline into phosphocholine. Second, choline-phosphate cytidylyltransferase, localized to the endoplasmic reticulum membrane, catalyzes the conversion of phosphocholine to CDP-choline. Last, choline/ethanolaminephosphotransferase catalyzes phosphatidylcholine biosynthesis from CDP-choline. It requires either magnesium or manganese ions as cofactors. Phosphatidylethanolamine is also synthesized from phosphatidylserine at the mitochondrial inner membrane by phosphatidylserine decarboxylase. Phosphatidylserine, itself, is synthesized using a base-exchange reaction with phosphatidylcholine. This reaction is catalyzed by phosphatidylserine synthase which is located in the endoplasmic reticulum membrane.

Proteins
Ethanolamine-phosphate cytidylyltransferase (Pcyt2, Q922E4)

Metabolites
Adenosine diphosphate; Adenosine triphosphate; Carbon dioxide; CDP-ethanolamine; Choline; Cytidine monophosphate; Cytidine triphosphate; DG(15:0/14:1(9Z)/0:0); Ethanolamine; Hydrogen Ion; L-Serine; O-Phosphoethanolamine; PC(15:0/14:1(9Z)); PE(15:0/14:1(9Z)); Phosphatidylcholine; PS(15:0/14:1(9Z)); Pyrophosphate

Reactions among these elements
1. Ethanolamine + Adenosine triphosphate => O-Phosphoethanolamine + Adenosine diphosphate + Hydrogen Ion; catalysed by Choline/ethanolamine kinase (Chka)
2. Cytidine triphosphate + O-Phosphoethanolamine => Pyrophosphate + CDP-ethanolamine; catalysed by Ethanolamine-phosphate cytidylyltransferase (Pcyt2)
3. CDP-ethanolamine + DG(15:0/14:1(9Z)/0:0) => Cytidine monophosphate + PE(15:0/14:1(9Z)); catalysed by Choline/ethanolaminephosphotransferase
4. PC(15:0/14:1(9Z)) + L-Serine => Choline + PS(15:0/14:1(9Z)); catalysed by Phosphatidylserine synthase
5. PS(15:0/14:1(9Z)) => PE(15:0/14:1(9Z)) + Carbon dioxide; catalysed by Phosphatidylserine decarboxylase

References
PMID 9714798, PMID 10706593, PMID 19468303, PMID 15489334, PMID 21183079, PMID 9516423, PMID 161410